A KEGG organism pathway
Organism: Candidatus Pelagibacter ubique (Prokaryotes > Bacteria > Alphaproteobacteria > Pelagibacter)
Genes are placed on KEGG's reference pathway by orthology. The organism may not use every step.
Only part of this genome's gene assignments is listed here.

Reactions
Adenylyl sulfate => 3'-Phosphoadenylyl sulfate. ATP + Adenylyl sulfate <=> ADP + 3'-Phosphoadenylyl sulfate (R00509, EC 2.7.1.25). Catalysed by adenylylsulfate kinase: cysC (SAR11_1262).
Adenylyl sulfate => Sulfite. AMP + Sulfite + FAD <=> Adenylyl sulfate + FADH2 (R08553, EC 1.8.99.2). Catalysed by adenylylsulfate reductase, subunit A: aprA (SAR11_0837); adenylylsulfate reductase, subunit B: aprB (SAR11_0836).
Hydrogen sulfide => L-Cysteine. O-Acetyl-L-serine + Hydrogen sulfide <=> L-Cysteine + Acetate (R00897, EC 2.5.1.47). Catalysed by cysteine synthase: cysK (SAR11_0789).

This pathway is Sulfur cycle - Candidatus Pelagibacter ubique.
KEGG pathway pub01320
Class: Pathway map

Sulfur is one of the six most common chemical elements CHNOPS that constitute living organisms. This map shows a biogeochemical cycle of sulfur compounds and how different microorganisms are responsible for chemical transformations under different environments including atmospheric, hydrospheric and lithospheric environments. Details of chemical reactions and responsible enzymes are shown in map00920 for Sulfur metabolism. Here chemical transformations are represented by KEGG modules, including sulfur reduction from elemental sulfur to hydrogen sulfide by sulfur-reducing bacteria and archaea, sulfide oxidation from hydrogen sulfide to elemental sulfur by sulfur-oxidizing phototrophs, sulfur oxidataion from thiosulfate to sulfate by sulfur-oxidizing chemotrophs, dissimilatory sulfate reduction by sulfate-reducing bacteria and archaea, and assimilatory sulfate reduction by both prokaryotes and eukaryotes excluding animals.

Modules complete in this genome
Cysteine biosynthesis, serine => cysteine (M00021)
